# Folate biosynthesis - Xanthomonas euvesicatoria pv. vesicatoria
KEGG pathway xcv00790
Organism: Xanthomonas euvesicatoria pv. vesicatoria (Prokaryotes > Bacteria > other Gammaproteobacteria > Xanthomonas)
The steps and any description are KEGG's general ones. This genome's genes are matched to them by orthology.
Class: Metabolism > Metabolism of cofactors and vitamins

Tetrahydrofolate biosynthesis, GTP => THF (module M00126, complete in this genome):
1. GTP => Formamidopyrimidine nucleoside triphosphate. GTP + H2O <=> Formamidopyrimidine nucleoside triphosphate (R00428, EC 3.5.4.16). Catalysed by GTP cyclohydrolase IA: folE (XCV4402); GTP cyclohydrolase IB: XCV1813.
2. Formamidopyrimidine nucleoside triphosphate => 2,5-Diaminopyrimidine nucleoside triphosphate. Formamidopyrimidine nucleoside triphosphate + H2O <=> 2,5-Diaminopyrimidine nucleoside triphosphate + Formate (R05046, EC 3.5.4.16). Catalysed by GTP cyclohydrolase IA: folE; GTP cyclohydrolase IB: XCV1813.
3. 2,5-Diaminopyrimidine nucleoside triphosphate <=> 2,5-Diamino-6-(5'-triphosphoryl-3',4'-trihydroxy-2'-oxopentyl)-amino-4-oxopyrimidine (R05048, EC 3.5.4.16). Catalysed by GTP cyclohydrolase IA: folE; GTP cyclohydrolase IB: XCV1813.
4. 2,5-Diamino-6-(5'-triphosphoryl-3',4'-trihydroxy-2'-oxopentyl)-amino-4-oxopyrimidine => 7,8-Dihydroneopterin 3'-triphosphate. 7,8-Dihydroneopterin 3'-triphosphate + H2O <=> 2,5-Diamino-6-(5'-triphosphoryl-3',4'-trihydroxy-2'-oxopentyl)-amino-4-oxopyrimidine (R04639, EC 3.5.4.16). Catalysed by GTP cyclohydrolase IA: folE; GTP cyclohydrolase IB: XCV1813.
5. 7,8-Dihydroneopterin 3'-triphosphate => Dihydroneopterin phosphate. Reaction R04638. No gene is listed for this step.
6. Dihydroneopterin phosphate => 7,8-Dihydroneopterin. Reaction R04621. No gene is listed for this step.
* Alternative to steps 5-6: 7,8-Dihydroneopterin 3'-triphosphate => 7,8-Dihydroneopterin. 7,8-Dihydroneopterin 3'-triphosphate + 3 H2O <=> 7,8-Dihydroneopterin + 3 Orthophosphate (R04620, EC 3.1.3.1). Catalysed by alkaline phosphatase: phoA (XCV2913); alkaline phosphatase D: phoD2 (XCV4266), phoD1 (XCV4265).
7. 7,8-Dihydroneopterin => 6-(Hydroxymethyl)-7,8-dihydropterin. 7,8-Dihydroneopterin <=> Glycolaldehyde + 6-(Hydroxymethyl)-7,8-dihydropterin (R03504, EC 4.1.2.25). Catalysed by 7,8-dihydroneopterin aldolase/epimerase/oxygenase: folB (XCV3989).
8. 6-(Hydroxymethyl)-7,8-dihydropterin => 6-Hydroxymethyl-7,8-dihydropterin diphosphate. ATP + 6-(Hydroxymethyl)-7,8-dihydropterin <=> AMP + 6-Hydroxymethyl-7,8-dihydropterin diphosphate (R03503, EC 2.7.6.3). Catalysed by 2-amino-4-hydroxy-6-hydroxymethyldihydropteridine diphosphokinase: folK (XCV1815), folK (XCV0747).
9. From the product of step 7: 6-(Hydroxymethyl)-7,8-dihydropterin => Dihydropteroate. 6-(Hydroxymethyl)-7,8-dihydropterin + 4-Aminobenzoate <=> Dihydropteroate + H2O (R03066, EC 2.5.1.15). Catalysed by dihydropteroate synthase: folP (XCV1766).
10. From the product of step 8: 6-Hydroxymethyl-7,8-dihydropterin diphosphate => Dihydropteroate. 6-Hydroxymethyl-7,8-dihydropterin diphosphate + 4-Aminobenzoate <=> Diphosphate + Dihydropteroate (R03067, EC 2.5.1.15). Catalysed by dihydropteroate synthase: folP.
11. Dihydropteroate => Dihydrofolate. ATP + Dihydropteroate + L-Glutamate <=> ADP + Orthophosphate + Dihydrofolate (R02237, EC 6.3.2.12, 6.3.2.17). Catalysed by dihydrofolate synthase / folylpolyglutamate synthase: folC (XCV1058).
12. Dihydrofolate <=> Tetrahydrofolate. Tetrahydrofolate + NAD+ <=> Dihydrofolate + NADH + H+ (R00936, EC 1.5.1.3). Catalysed by dihydrofolate reductase: folA (XCV0897). Alternatively: Tetrahydrofolate + NADP+ <=> Dihydrofolate + NADPH + H+ (R00939, EC 1.5.1.3). Catalysed by dihydrofolate reductase: folA.

PreQ1 biosynthesis, GTP => 7-Aminomethyl-7-deazaguanine (module M00988, complete in this genome):
1. GTP => Formamidopyrimidine nucleoside triphosphate. Reaction R00428 (folE, XCV1813), as in step 1 of module M00126.
2. Formamidopyrimidine nucleoside triphosphate => 2,5-Diaminopyrimidine nucleoside triphosphate. Reaction R05046 (folE, XCV1813), as in step 2 of module M00126.
3. 2,5-Diaminopyrimidine nucleoside triphosphate => 2,5-Diamino-6-(5'-triphosphoryl-3',4'-trihydroxy-2'-oxopentyl)-amino-4-oxopyrimidine. Reaction R05048 (folE, XCV1813), as in step 3 of module M00126.
4. 2,5-Diamino-6-(5'-triphosphoryl-3',4'-trihydroxy-2'-oxopentyl)-amino-4-oxopyrimidine => 7,8-Dihydroneopterin 3'-triphosphate. Reaction R04639 (folE, XCV1813), as in step 4 of module M00126.
5. 7,8-Dihydroneopterin 3'-triphosphate => 6-Carboxy-5,6,7,8-tetrahydropterin. 7,8-Dihydroneopterin 3'-triphosphate + H2O <=> 6-Carboxy-5,6,7,8-tetrahydropterin + Acetaldehyde + Triphosphate (R09959, EC 4.1.2.50). Catalysed by 6-pyruvoyltetrahydropterin/6-carboxytetrahydropterin synthase: ptpS (XCV3734).
6. 6-Carboxy-5,6,7,8-tetrahydropterin => 7-Carboxy-7-carbaguanine. 6-Carboxy-5,6,7,8-tetrahydropterin <=> 7-Carboxy-7-carbaguanine + Ammonia (R10002, EC 4.3.99.3). Catalysed by 7-carboxy-7-deazaguanine synthase: XCV3269.
7. 7-Carboxy-7-carbaguanine => 7-Cyano-7-carbaguanine. 2 ATP + Ammonia + 7-Carboxy-7-carbaguanine <=> 2 AMP + 2 Diphosphate + 7-Cyano-7-carbaguanine (R09978, EC 6.3.4.20). Catalysed by 7-cyano-7-deazaguanine synthase: XCV3268.
8. 7-Cyano-7-carbaguanine => 7-Aminomethyl-7-carbaguanine. 7-Aminomethyl-7-carbaguanine + 2 NADP+ <=> 7-Cyano-7-carbaguanine + 2 NADPH + 2 H+ (R07605, EC 1.7.1.13). Catalysed by 7-cyano-7-deazaguanine reductase: XCV3963.

Molybdenum cofactor biosynthesis, GTP => molybdenum cofactor (module M00880, complete in this genome):
1. GTP => (8S)-3',8-Cyclo-7,8-dihydroguanosine 5'-triphosphate. GTP + S-Adenosyl-L-methionine + Reduced acceptor <=> (8S)-3',8-Cyclo-7,8-dihydroguanosine 5'-triphosphate + 5'-Deoxyadenosine + L-Methionine + Acceptor (R09394, EC 4.1.99.22). Catalysed by GTP 3',8-cyclase: moaA (XCV1105).
2. (8S)-3',8-Cyclo-7,8-dihydroguanosine 5'-triphosphate => Precursor Z. (8S)-3',8-Cyclo-7,8-dihydroguanosine 5'-triphosphate + H2O <=> Precursor Z + Diphosphate (R11372, EC 4.6.1.17). Catalysed by cyclic pyranopterin monophosphate synthase: moaC (XCV1107).
3. Precursor Z => Molybdopterin. Precursor Z + 2 Thiocarboxy-[sulfur-carrier protein] <=> Molybdopterin + 2 Sulfur-carrier protein (R09395, EC 2.8.1.12). Catalysed by molybdopterin synthase catalytic subunit: moaE (XCV1109).
4. Molybdopterin => Adenylated molybdopterin. ATP + Molybdopterin <=> Diphosphate + Adenylated molybdopterin (R09726, EC 2.7.7.75). Catalysed by molybdopterin adenylyltransferase: moaB (XCV0973).
5. Adenylated molybdopterin => Molybdoenzyme molybdenum cofactor. Adenylated molybdopterin + Molybdate <=> Molybdoenzyme molybdenum cofactor + AMP + H2O (R09735, EC 2.10.1.1). Catalysed by molybdopterin molybdotransferase: moeA1 (XCV2073), moeA2 (XCV2083).

Further reactions:
* GTP => 2,5-Diamino-6-(5-phospho-D-ribosylamino)pyrimidin-4(3H)-one. GTP + 4 H2O <=> Formate + 2,5-Diamino-6-(5-phospho-D-ribosylamino)pyrimidin-4(3H)-one + 2 Orthophosphate (R00425, EC 3.5.4.25). Catalysed by GTP cyclohydrolase II: XCV3916; 3,4-dihydroxy 2-butanone 4-phosphate synthase / GTP cyclohydrolase II: ribB (XCV0801).
* 7,8-Dihydroneopterin 3'-triphosphate => 6-Pyruvoyltetrahydropterin. 7,8-Dihydroneopterin 3'-triphosphate <=> 6-Pyruvoyltetrahydropterin + Triphosphate (R04286, EC 4.2.3.12). Catalysed by 6-pyruvoyltetrahydropterin/6-carboxytetrahydropterin synthase: ptpS.
* 7,8-Dihydroneopterin => 7,8-Dihydroxanthopterin. 7,8-Dihydroneopterin + Oxygen <=> 7,8-Dihydroxanthopterin + Formate + Glycolaldehyde (R11037, EC 1.13.11.81). Catalysed by 7,8-dihydroneopterin aldolase/epimerase/oxygenase: folB.
* 7,8-Dihydroneopterin <=> 7,8-Dihydromonapterin (R11073, EC 5.1.99.8). Catalysed by 7,8-dihydroneopterin aldolase/epimerase/oxygenase: folB.
* Dihydrofolate <=> Folate. Dihydrofolate + NAD+ <=> Folate + NADH + H+ (R02235, EC 1.5.1.3). Catalysed by dihydrofolate reductase: folA.
* Folate => Tetrahydrofolate. Tetrahydrofolate + 2 NAD+ <=> Folate + 2 NADH + 2 H+ (R00937, EC 1.5.1.3). Catalysed by dihydrofolate reductase: folA.
* Tetrahydrofolate <=> THF-L-glutamate. ATP + Tetrahydrofolate + L-Glutamate <=> ADP + Orthophosphate + THF-L-glutamate (R00942, EC 6.3.2.17). Catalysed by dihydrofolate synthase / folylpolyglutamate synthase: folC.
* Folate => Tetrahydrofolate. Tetrahydrofolate + 2 NADP+ <=> Folate + 2 NADPH + 2 H+ (R00940, EC 1.5.1.3). Catalysed by dihydrofolate reductase: folA.
* Dihydrofolate <=> Folate. Dihydrofolate + NADP+ <=> Folate + NADPH + H+ (R02236, EC 1.5.1.3). Catalysed by dihydrofolate reductase: folA.
* Tetrahydrobiopterin => 4a-Hydroxytetrahydrobiopterin. L-Phenylalanine + Tetrahydrobiopterin + Oxygen <=> L-Tyrosine + 4a-Hydroxytetrahydrobiopterin (R07211, EC 1.14.16.1). Catalysed by phenylalanine-4-hydroxylase: phhA (XCV0157).
* 4a-Hydroxytetrahydrobiopterin => Dihydrobiopterin. 4a-Hydroxytetrahydrobiopterin <=> Dihydrobiopterin + H2O (R04734, EC 4.2.1.96). Catalysed by 4a-hydroxytetrahydrobiopterin dehydratase: phhb (XCV2428).
* 7,8-Dihydrobiopterin => Tetrahydrobiopterin. Tetrahydrobiopterin + NADP+ <=> 7,8-Dihydrobiopterin + NADPH + H+ (R11765, EC 1.5.1.3, 1.5.1.33). Catalysed by dihydrofolate reductase: folA; pteridine reductase: XCV0748.
* Molybdoenzyme molybdenum cofactor => Guanylyl molybdenum cofactor. Molybdoenzyme molybdenum cofactor + GTP <=> Guanylyl molybdenum cofactor + Diphosphate (R11581, EC 2.7.7.77). Catalysed by molybdenum cofactor guanylyltransferase: XCV2084.
* Molybdoenzyme molybdenum cofactor => Cytidylyl molybdenum cofactor. Molybdoenzyme molybdenum cofactor + CTP <=> Cytidylyl molybdenum cofactor + Diphosphate (R11582, EC 2.7.7.76). Catalysed by molybdenum cofactor cytidylyltransferase: XCV3042.
* Biopterin => Tetrahydrobiopterin. Tetrahydrobiopterin + 2 NADP+ <=> Biopterin + 2 NADPH + 2 H+ (R01812, EC 1.5.1.33). Catalysed by pteridine reductase: XCV0748.
* Biopterin => 7,8-Dihydrobiopterin. 7,8-Dihydrobiopterin + NADP+ <=> Biopterin + NADPH + H+ (R12644, EC 1.5.1.33). Catalysed by pteridine reductase: XCV0748.
* Chorismate => 4-Amino-4-deoxychorismate. Chorismate + 2 L-Glutamine + H2O <=> 4-Amino-4-deoxychorismate + 2 L-Glutamate + Ammonia (R12939, EC 2.6.1.123). Catalysed by 4-amino-4-deoxychorismate synthase (2-amino-4-deoxychorismate-forming) component I: trpE (XCV1149).
* THF-polyglutamate <=> THF-polyglutamate. ATP + THF-polyglutamate(n) + L-Glutamate <=> ADP + Orthophosphate + THF-polyglutamate(n+1) (R04241, EC 6.3.2.17). Catalysed by dihydrofolate synthase / folylpolyglutamate synthase: folC.

Modules complete in this genome:
* Tetrahydrofolate biosynthesis, GTP => THF (M00126)
* Molybdenum cofactor biosynthesis, GTP => molybdenum cofactor (M00880)
* PreQ1 biosynthesis, GTP => 7-Aminomethyl-7-deazaguanine (M00988)
